Pathway: Pentose phosphate pathway - Tissierella sp. Yu-01
KEGG pathway tis00030
Organism: Tissierella sp. Yu-01 (Prokaryotes > Bacteria > other Bacillota > Tissierella)
Derived from the reference map by orthology, which does not show that the pathway is active here.
Class: Metabolism > Carbohydrate metabolism

Pentose phosphate pathway (Pentose phosphate cycle) (module M00004, partly present)
Step 1: beta-D-Glucose 6-phosphate => D-Glucono-1,5-lactone 6-phosphate. Reaction R02736 or R10907. No gene is listed for this step.
Step 2: D-Glucono-1,5-lactone 6-phosphate => 6-Phospho-D-gluconate. Reaction R02035. No gene is listed for this step.
Step 3: 6-Phospho-D-gluconate => D-Ribulose 5-phosphate. Reaction R01528 or R10221. No gene is listed for this step.
Step 4: D-Ribulose 5-phosphate <=> D-Xylulose 5-phosphate (R01529, EC 5.1.3.1). Catalysed by ribulose-phosphate 3-epimerase: rpe (P3962_04390).
Step 5: From the product of step 3: D-Ribulose 5-phosphate <=> D-Ribose 5-phosphate. D-Ribose 5-phosphate <=> D-Ribulose 5-phosphate (R01056, EC 5.3.1.6). Catalysed by ribose 5-phosphate isomerase B: P3962_06175, P3962_06180, rpiB (P3962_13295).
Step 6: D-Ribose 5-phosphate + D-Xylulose 5-phosphate <=> Sedoheptulose 7-phosphate + D-Glyceraldehyde 3-phosphate. Sedoheptulose 7-phosphate + D-Glyceraldehyde 3-phosphate <=> D-Ribose 5-phosphate + D-Xylulose 5-phosphate (R01641, EC 2.2.1.1). Catalysed by transketolase: tkt (P3962_00770), P3962_06100, P3962_06105.
Step 7: Sedoheptulose 7-phosphate + D-Glyceraldehyde 3-phosphate <=> D-Erythrose 4-phosphate + D-Fructose 6-phosphate. Reaction R08575. No gene is listed for this step.
Step 8: D-Erythrose 4-phosphate + D-Xylulose 5-phosphate <=> D-Fructose 6-phosphate + D-Glyceraldehyde 3-phosphate. D-Fructose 6-phosphate + D-Glyceraldehyde 3-phosphate <=> D-Erythrose 4-phosphate + D-Xylulose 5-phosphate (R01067, EC 2.2.1.1). Catalysed by transketolase: tkt, P3962_06100, P3962_06105.
Step 9: D-Fructose 6-phosphate <=> alpha-D-Glucose 6-phosphate. alpha-D-Glucose 6-phosphate <=> D-Fructose 6-phosphate (R13199, EC 5.3.1.9). Catalysed by glucose-6-phosphate isomerase: P3962_08385.
Step 10: alpha-D-Glucose 6-phosphate <=> beta-D-Glucose 6-phosphate (R02739, EC 5.3.1.9). Catalysed by glucose-6-phosphate isomerase: P3962_08385.

Formaldehyde assimilation, ribulose monophosphate pathway (module M00345, partly present)
Step 1: D-Ribulose 5-phosphate + Formaldehyde <=> D-arabino-Hex-3-ulose 6-phosphate. Reaction R05338. No gene is listed for this step.
Step 2: D-arabino-Hex-3-ulose 6-phosphate <=> D-Fructose 6-phosphate. Reaction R05339. No gene is listed for this step.
Step 3: D-Fructose 6-phosphate => D-Fructose 1,6-bisphosphate. ATP + D-Fructose 6-phosphate <=> ADP + D-Fructose 1,6-bisphosphate (R00756, EC 2.7.1.11). Catalysed by 6-phosphofructokinase 1: pfkA (P3962_00970); ATP-dependent phosphofructokinase / diphosphate-dependent phosphofructokinase: P3962_13240.
Step 4: D-Fructose 1,6-bisphosphate <=> D-Glyceraldehyde 3-phosphate. D-Fructose 1,6-bisphosphate <=> Glycerone phosphate + D-Glyceraldehyde 3-phosphate (R01068, EC 4.1.2.13). Catalysed by fructose-bisphosphate aldolase, class II: fba (P3962_05360).

Further reactions
* D-Ribose 5-phosphate <=> 5-Phospho-alpha-D-ribose 1-diphosphate. ATP + D-Ribose 5-phosphate <=> AMP + 5-Phospho-alpha-D-ribose 1-diphosphate (R01049, EC 2.7.6.1). Catalysed by ribose-phosphate pyrophosphokinase: P3962_08360.
* D-Glyceraldehyde => D-Glycerate. D-Glyceraldehyde + H2O + Oxidized ferredoxin <=> D-Glycerate + H+ + Reduced ferredoxin (R08571, EC 1.2.7.5). Catalysed by aldehyde:ferredoxin oxidoreductase: P3962_05440, P3962_05520, P3962_13090, P3962_13740.
* D-Fructose 6-phosphate <=> D-Fructose 1,6-bisphosphate. Diphosphate + D-Fructose 6-phosphate <=> Orthophosphate + D-Fructose 1,6-bisphosphate (R00764, EC 2.7.1.90). Catalysed by ATP-dependent phosphofructokinase / diphosphate-dependent phosphofructokinase: P3962_13240.
* alpha-D-Glucose 6-phosphate <=> beta-D-Fructose 6-phosphate (R02740, EC 5.3.1.9). Catalysed by glucose-6-phosphate isomerase: P3962_08385.
* D-Ribose <=> D-Ribose 5-phosphate. ATP + D-Ribose <=> ADP + D-Ribose 5-phosphate (R01051, EC 2.7.1.15). Catalysed by ribokinase: rbsK (P3962_07575).
* alpha-D-Ribose 1-phosphate <=> D-Ribose 5-phosphate (R01057, EC 5.4.2.2). Catalysed by phosphoglucomutase: P3962_05245.
* 2-Deoxy-D-ribose 5-phosphate <=> D-Glyceraldehyde 3-phosphate. 2-Deoxy-D-ribose 5-phosphate <=> D-Glyceraldehyde 3-phosphate + Acetaldehyde (R01066, EC 4.1.2.4). Catalysed by deoxyribose-phosphate aldolase: deoC (P3962_03430).
* Deoxyribose <=> 2-Deoxy-D-ribose 5-phosphate. 2-Deoxy-D-ribose 5-phosphate + ADP <=> Deoxyribose + ATP (R02750, EC 2.7.1.15). Catalysed by ribokinase: rbsK.

Modules complete in this genome
* PRPP biosynthesis, ribose-5P => PRPP (M00005)
